Citrate cycle (TCA cycle) in Haloferax mediterranei (strain ATCC 33500 / DSM 1411 / JCM 8866 / NBRC 14739 / NCIMB 2177 / R-4)
Subsystem of Path2Models BMID000000142725, a genome-scale metabolic model of Haloferax mediterranei (strain ATCC 33500 / DSM 1411 / JCM 8866 / NBRC 14739 / NCIMB 2177 / R-4). It holds 25 reactions and 30 genes.
The model assigns no subsystems; reactions are grouped by the KEGG pathway of their KEGG reaction, so a group may be only a fragment of its pathway. Arrows are two-way because the pipeline did not curate directions.

- H(+) + oxalatosuccinate(3-) <-> CO(2) + 2-oxoglutarate in the intracellular. oxalosuccinate carboxy-lyase (2-oxoglutarate-forming) (EC 1.1.1.41, 1.1.1.42, 4.1.1.-), encoded by icd.
- 2 H(+) + CO(2) + 2 reduced ferredoxin + succinyl-CoA(5-) <-> CoA + 2 oxidized ferredoxin + 2-oxoglutarate in the intracellular. 2-oxoglutarate:ferredoxin oxidoreductase (decarboxylating) (EC 1.2.7.3), encoded by HFX_RS04170 or HFX_RS04175 or HFX_RS06690 or HFX_RS06695 or lpdA or HFX_RS18870.
- NAD(+) + isocitrate(3-) <-> NADH(2-) + CO(2) + 2-oxoglutarate in the intracellular. Isocitrate:NAD+ oxidoreductase (decarboxylating) (EC 1.1.1.286, 1.1.1.41), encoded by icd.
- 2 H(+) + 2-oxoglutarate + Thiamine diphosphate <-> CO(2) + 3-Carboxy-1-hydroxypropyl-ThPP in the intracellular. R00621 (EC 1.2.4.2), encoded by HFX_RS04170 or HFX_RS04175 or HFX_RS06690 or HFX_RS06695 or lpdA or HFX_RS18870.
- [Dihydrolipoyllysine-residue succinyltransferase] S-succinyldihydrolipoyllysine + Thiamine diphosphate <-> 3-Carboxy-1-hydroxypropyl-ThPP + Enzyme N6-(lipoyl)lysine in the intracellular. R03316 (EC 1.2.4.2), encoded by HFX_RS04170 or HFX_RS04175 or HFX_RS06690 or HFX_RS06695 or lpdA or HFX_RS18870.
- H(+) + [Dihydrolipoyllysine-residue acetyltransferase] S-acetyldihydrolipoyllysine + Thiamine diphosphate <-> 2-Hydroxyethyl-ThPP + Enzyme N6-(lipoyl)lysine in the intracellular. R03270 (EC 1.2.4.1), encoded by HFX_RS12190 or pdhA or HFX_RS14480 or HFX_RS16985 or pdhA or HFX_RS14485 or lpdA or HFX_RS18870.
- H(+) + H(+) + pyruvate + Thiamine diphosphate <-> CO(2) + 2-Hydroxyethyl-ThPP in the intracellular. pyruvate:thiamin diphosphate acetaldehydetransferase (decarboxylating) (EC 1.2.4.1, 2.2.1.6, 4.1.1.1), encoded by HFX_RS12190 or pdhA or HFX_RS14480 or HFX_RS16985 or pdhA or ilvN or ilvB or HFX_RS16960 or HFX_RS14485 or lpdA or HFX_RS18870.
- H(+) + CO(2) + reduced ferredoxin + acetyl-CoA(4-) <-> CoA + oxidized ferredoxin + pyruvate in the intracellular. pyruvate:ferredoxin 2-oxidoreductase (CoA-acetylating) (EC 1.2.7.-, 1.2.7.1), encoded by HFX_RS12190 or pdhA or HFX_RS14480 or HFX_RS14485 or lpdA or HFX_RS16985 or pdhA or HFX_RS18870.
- CO(2) + ADP + phosphoenolpyruvate <-> ATP + oxaloacetate in the intracellular. ATP:oxaloacetate carboxy-lyase (transphosphorylating;phosphoenolpyruvate-forming) (EC 4.1.1.49), encoded by ppc.
- H2O + acetyl-CoA(4-) + oxaloacetate <-> H(+) + CoA + citrate in the intracellular. acetyl-CoA:oxaloacetate C-acetyltransferase (thioester-hydrolysing) (EC 2.3.3.1, 2.3.3.3, 4.1.3.7), encoded by citZ or HFX_RS17600 or HFX_RS07420 or HFX_RS14190.
- H2O + cis-aconitate(3-) <-> citrate in the intracellular. citrate hydro-lyase (cis-aconitate-forming) (EC 4.2.1.3, 4.2.1.4), encoded by acnA or HFX_RS13255.
- CoA + citrate + ATP <-> acetyl-CoA(4-) + oxaloacetate + ADP + phosphate in the intracellular. acetyl-CoA:oxaloacetate C-acetyltransferase [(pro-S)-carboxymethyl-forming, ADP-phosphorylating] (EC 2.3.3.8, 4.1.3.6), encoded by citZ or HFX_RS17600 or HFX_RS07420 or HFX_RS14190.
- dihydrolipoylprotein + acetyl-CoA(4-) <-> CoA + [Dihydrolipoyllysine-residue acetyltransferase] S-acetyldihydrolipoyllysine in the intracellular. acetyl-CoA:enzyme N6-(dihydrolipoyl)lysine S-acetyltransferase (EC 2.3.1.12), encoded by HFX_RS14485 or HFX_RS12190 or pdhA or HFX_RS14480 or lpdA or HFX_RS16985 or pdhA or HFX_RS18870.
- H(+) + NADH(2-) + oxaloacetate <-> NAD(+) + (S)-malate in the intracellular. (S)-malate:NAD+ oxidoreductase (EC 1.1.1.299, 1.1.1.37, 1.1.1.38), encoded by mdh.
- H2O + fumarate(2-) <-> (S)-malate in the intracellular. (S)-malate hydro-lyase (fumarate-forming) (EC 4.2.1.2), encoded by HFX_RS09075.
- H(+) + NADH(2-) + Enzyme N6-(lipoyl)lysine <-> dihydrolipoylprotein + NAD(+) in the intracellular. enzyme N6-(dihydrolipoyl)lysine:NAD+ oxidoreductase (EC 1.8.1.4), encoded by lpdA or HFX_RS18870 or HFX_RS04170 or HFX_RS04175 or HFX_RS06690 or HFX_RS06695 or HFX_RS12190 or pdhA or HFX_RS14480 or HFX_RS14485 or HFX_RS16985 or pdhA.
- dihydrolipoylprotein + succinyl-CoA(5-) <-> CoA + [Dihydrolipoyllysine-residue succinyltransferase] S-succinyldihydrolipoyllysine in the intracellular. succinyl-CoA:enzyme N6-(dihydrolipoyl)lysine S-succinyltransferase (EC 2.3.1.61), encoded by HFX_RS04170 or HFX_RS04175 or HFX_RS06690 or HFX_RS06695 or lpdA or HFX_RS18870.
- H(+) + oxaloacetate + GTP <-> CO(2) + GDP(2-) + phosphoenolpyruvate in the intracellular. GTP:oxaloacetate carboxy-lyase (adding GTP;phosphoenolpyruvate-forming) (EC 4.1.1.32), encoded by ppc.
- H(+) + CO(2) + phosphoenolpyruvate + IDP <-> ITP(3-) + oxaloacetate in the intracellular. ITP:oxaloacetate carboxy-lyase (adding ITP; phosphoenolpyruvate-forming) (EC 4.1.1.32, 4.1.1.49), encoded by ppc.
- H(+) + phosphate + IDP + succinyl-CoA(5-) <-> CoA + succinate(2-) + ITP(3-) in the intracellular. Succinate:CoA ligase (IDP-forming) (EC 6.2.1.4), encoded by sucD or sucC.
- ADP + phosphate + succinyl-CoA(5-) <-> CoA + succinate(2-) + ATP in the intracellular. Succinate:CoA ligase (ADP-forming) (EC 6.2.1.4, 6.2.1.5), encoded by sucD or sucC.
- H(+) + CoA + succinate(2-) + GTP <-> GDP(2-) + phosphate + succinyl-CoA(5-) in the intracellular. Succinate:CoA ligase (GDP-forming) (EC 6.2.1.4), encoded by sucD or sucC.
- succinate(2-) + Ubiquinone <-> Ubiquinol + fumarate(2-) in the intracellular. Succinate:ubiquinone oxidoreductase (EC 1.3.5.1), encoded by HFX_RS09435 or HFX_RS09430 or HFX_RS09425 or sdhC.
- H(+) + oxalatosuccinate(3-) + NADPH <-> NADP(+) + isocitrate(3-) in the intracellular. Isocitrate:NADP+ oxidoreductase (EC 1.1.1.42), encoded by icd.
- H2O + cis-aconitate(3-) <-> isocitrate(3-) in the intracellular. isocitrate hydro-lyase (cis-aconitate-forming) (EC 4.2.1.3), encoded by acnA or HFX_RS13255.